One subsystem of Faecimonas_gallistercoris_corn_gapFilled_adapted (ParkinsonLab/Chicken_microbiome), a genome-scale metabolic model of an organism or community that the file does not name: 5 reactions and 1 gene.

- Glucose-1-phosphate ⇌ D-glucose-6-phosphate in the cytosol. alpha-D-Glucose 1-phosphate 1,6-phosphomutase (EC 5.4.2.2, 2.7.5.1), encoded by k141_339_4904_6241.
- Ribose 1-phosphate ⇌ ribose-5-phosphate in the cytosol. D-Ribose 1,5-phosphomutase (EC 5.4.2.2, 2.7.5.1), encoded by k141_339_4904_6241.
- alpha-D-Hexose 1-phosphate ⇌ alpha-D-Hexose 6-phosphate in the cytosol. alpha-D-Hexose 1-phosphate 1,6-phosphomutase (EC 5.4.2.2, 2.7.5.1), encoded by k141_339_4904_6241.
- Glucose-1-phosphate ⇌ beta-D-Glucose 6-phosphate in the cytosol. alpha-D-glucose 1,6-phosphomutase (EC 5.4.2.2, 2.7.5.1), encoded by k141_339_4904_6241.
- Ribose 1-phosphate ⇌ alpha-D-Ribose 5-phosphate in the cytosol. D-Ribose 1,5-phosphomutase (EC 5.4.2.2, 2.7.5.1), encoded by k141_339_4904_6241.

Subsystem: glucose and glucose-1-phosphate degradation